Glycine, serine and threonine metabolism - Bradyrhizobium sp. BWC-3-1
KEGG pathway brah00260
Organism: Bradyrhizobium sp. BWC-3-1
The steps and any description are KEGG's general ones. This genome's genes are matched to them by orthology.
Only part of this genome's gene assignments is listed here.
Class: Metabolism > Amino acid metabolism

Serine biosynthesis, glycerate-3P => serine (module M00020, partly present)
1. 3-Phospho-D-glycerate <=> 3-Phosphonooxypyruvate. Reaction R01513.
2. 3-Phosphonooxypyruvate <=> O-Phospho-L-serine. O-Phospho-L-serine + 2-Oxoglutarate <=> 3-Phosphonooxypyruvate + L-Glutamate (R04173, EC 2.6.1.52). Catalysed by phosphoserine aminotransferase: RX329_06405.
3. O-Phospho-L-serine => L-Serine. O-Phospho-L-serine + H2O <=> L-Serine + Orthophosphate (R00582, EC 3.1.3.3). Catalysed by phosphoserine phosphatase: serB (RX329_11730).

Glycine cleavage system (module M00621, partly present)
1. Glycine + Lipoylprotein => [Protein]-S8-aminomethyldihydrolipoyllysine + CO2. Reaction R03425.
2. [Protein]-S8-aminomethyldihydrolipoyllysine + Tetrahydrofolate <=> Dihydrolipoylprotein + 5,10-Methylenetetrahydrofolate + Ammonia (R04125, EC 2.1.2.10). Catalysed by glycine cleavage system T protein (aminomethyltransferase): gcvT (RX329_15670).
3. Dihydrolipoylprotein => Lipoylprotein. Dihydrolipoylprotein + NAD+ <=> Lipoylprotein + NADH + H+ (R03815, EC 1.8.1.4). Catalysed by dihydrolipoyl dehydrogenase: lpdA (RX329_01920), lpdA (RX329_21650).
4. From the substrate of step 2: Glycine + Tetrahydrofolate => Ammonia + 5,10-Methylenetetrahydrofolate. Glycine + Tetrahydrofolate + NAD+ <=> 5,10-Methylenetetrahydrofolate + Ammonia + CO2 + NADH + H+ (R01221, EC 1.4.1.27). Catalysed by dihydrolipoyl dehydrogenase: lpdA; glycine cleavage system T protein (aminomethyltransferase): gcvT.

Further reactions
Glycine => 5-Aminolevulinate. Succinyl-CoA + Glycine <=> 5-Aminolevulinate + CoA + CO2 (R00830, EC 2.3.1.37). Catalysed by 5-aminolevulinate synthase: hemA (RX329_39710).
2-Phospho-D-glycerate <=> 3-Phospho-D-glycerate (R01518, EC 5.4.2.11). Catalysed by 2,3-bisphosphoglycerate-dependent phosphoglycerate mutase: RX329_00750.
